Lysine biosynthesis in Haloferax volcanii (strain ATCC 29605 / DSM 3757 / JCM 8879 / NBRC 14742 / NCIMB 2012 / VKM B-1768 / DS2)
Subsystem of Path2Models BMID000000140545, a genome-scale metabolic model of Haloferax volcanii (strain ATCC 29605 / DSM 3757 / JCM 8879 / NBRC 14742 / NCIMB 2012 / VKM B-1768 / DS2). It holds 19 reactions and 32 genes.
The model assigns no subsystems; reactions are grouped by the KEGG pathway of their KEGG reaction, so a group may be only a fragment of its pathway. Arrows are two-way because the pipeline did not curate directions.

1. ATP:L-aspartate 4-phosphotransferase, EC 2.7.2.4
   ATP + L-aspartate(1-) <=> 4-phosphonato-L-aspartic acid(2-) + ADP  (intracellular)
   Genes: HVO_RS04740 [HVO_0008] or MetaCyc_GCOK_7_MONOMER

2. L-Aspartate-4-semialdehyde:NADP+ oxidoreductase (phosphorylating), EC 1.2.1.11
   H(+) + 4-phosphonato-L-aspartic acid(2-) + NADPH <=> L-aspartate 4-semialdehyde + NADP(+) + phosphate  (intracellular)
   Genes: asd [HVO_2487] or MetaCyc_GCOK_2490_MONOMER

3. L-Homoserine:NAD+ oxidoreductase, EC 1.1.1.3
   H(+) + NADH(2-) + L-aspartate 4-semialdehyde <=> L-homoserine zwitterion + NAD(+)  (intracellular)
   Genes: HVO_RS06430 [HVO_0358] or HVO_RS07590 [HVO_0601]

4. L-homoserine:NADP+ oxidoreductase, EC 1.1.1.3
   H(+) + L-aspartate 4-semialdehyde + NADPH <=> L-homoserine zwitterion + NADP(+)  (intracellular)
   Genes: HVO_RS06430 [HVO_0358] or HVO_RS07590 [HVO_0601] or MetaCyc_GCOK_364_MONOMER or MetaCyc_GCOK_604_MONOMER

5. LysW-gamma-L-alpha-aminoadipate 6-semialdehyde:NADP+ 6-oxidoreductase (phosphorylating), EC 1.2.1.-
   H(+) + LysW-gamma-L-alpha-aminoadipyl 6-phosphate + NADPH <=> 2 H(+) + LysW-gamma-L-alpha-aminoadipate 6-semialdehyde + NADP(+) + phosphate  (intracellular)
   Genes: argC [HVO_0045]

6. LysW-gamma-L-lysine:2-oxoglutarate 6-aminotransferase, EC 2.6.1.-
   H(+) + LysW-gamma-L-lysine + 2-oxoglutarate <=> LysW-gamma-L-alpha-aminoadipate 6-semialdehyde + L-glutamate  (intracellular)
   Genes: HVO_RS04910 [HVO_0043]

7. 2,3,4,5-Tetrahydrodipicolinate:NADP+ oxidoreductase, EC 1.3.1.26
   H(+) + NADPH + (S)-2,3-dihydrodipicolinate <=> (S)-2,3,4,5-tetrahydrodipicolinate(2-) + NADP(+)  (intracellular)
   Genes: dapB [HVO_1100]

8. 2,3,4,5-Tetrahydrodipicolinate:NAD+ oxidoreductase, EC 1.3.1.26
   H(+) + NADH(2-) + (S)-2,3-dihydrodipicolinate <=> (S)-2,3,4,5-tetrahydrodipicolinate(2-) + NAD(+)  (intracellular)
   Genes: dapB [HVO_1100]

9. Succinyl-CoA:2,3,4,5-tetrahydropyridine-2,6-dicarboxylate N-succinyltransferase, EC 2.3.1.117
   H2O + (S)-2,3,4,5-tetrahydrodipicolinate(2-) + succinyl-CoA(5-) <=> CoA + L-2-succinylamino-6-oxoheptanedioate(3-)  (intracellular)
   Genes: HVO_RS09980 [HVO_1099]

10. R04336, EC 3.5.99.-
   H(+) + H2O + (S)-2,3,4,5-tetrahydrodipicolinate(2-) <=> (S)-2-amino-6-oxopimelate  (intracellular)

11. L-aspartate-4-semialdehyde hydro-lyase [adding pyruvate and cyclizing; (2S,4S)-4-hydroxy-2,3,4,5-tetrahydrodipicolinate-forming], EC 4.3.3.-, 4.3.3.7
   pyruvate + L-aspartate 4-semialdehyde <=> H(+) + H2O + (4S)-4-hydroxy-2,3,4,5-tetrahydro-(2S)-dipicolinate  (intracellular)
   Genes: dapA [HVO_1101] or HVO_RS00470 [HVO_B0097] or HVO_RS01680 [HVO_B0348] or MetaCyc_GCOK_3754_MONOMER or MetaCyc_GCOK_4003_MONOMER or MetaCyc_GCOK_1105_MONOMER or MetaCyc_GCOK_2115_MONOMER

12. LysW-gamma-L-lysine carboxypeptidase
   H(+) + LysW-gamma-L-lysine + H2O <=> alpha-Aminoadipate carrier protein LysW + L-lysinium(1+)  (intracellular)
   Genes: HVO_RS04905 [HVO_0042]

13. LysW:L-2-aminoadipate ligase (ADP-forming), EC 6.3.2.-
   alpha-Aminoadipate carrier protein LysW + L-2-aminoadipate + ATP <=> LysW-gamma-L-alpha-aminoadipate + ADP + phosphate  (intracellular)
   Genes: lysX [HVO_0046]

14. ATP:LysW-gamma-L-alpha-aminoadipate 6-phosphotransferase, EC 2.7.2.-
   H(+) + LysW-gamma-L-alpha-aminoadipate + ATP <=> LysW-gamma-L-alpha-aminoadipyl 6-phosphate + ADP  (intracellular)
   Genes: HVO_RS04915 [HVO_0044]

15. meso-2,6-diaminoheptanedioate carboxy-lyase (L-lysine-forming), EC 4.1.1.20
   H(+) + meso-2,6-diaminopimelic acid dizwitterion <=> CO(2) + L-lysinium(1+)  (intracellular)
   Genes: lysA [HVO_1098] or MetaCyc_GCOK_1102_MONOMER

16. N-Succinyl-LL-2,6-diaminoheptanedioate amidohydrolase, EC 3.5.1.18
   succinate(2-) + (2S,6S)-2,6-diaminopimelic acid dizwitterion <=> N-(3-carboxylatopropionyl)-LL-2,6-diaminopimelate(2-) + H2O  (intracellular)
   Genes: HVO_RS04690 [HVO_A0634] or HVO_RS00010 [HVO_B0002]

17. LL-2,6-Diaminoheptanedioate 2-epimerase, EC 5.1.1.7
   (2S,6S)-2,6-diaminopimelic acid dizwitterion <=> meso-2,6-diaminopimelic acid dizwitterion  (intracellular)
   Genes: dapF [HVO_1097] or MetaCyc_GCOK_699_MONOMER or MetaCyc_GCOK_1101_MONOMER

18. 2-Hydroxybutane-1,2,4-tricarboxylate hydro-lyase, EC 4.2.1.114, 4.2.1.36, 4.2.1.79
   H2O + but-1-ene-1,2,4-tricarboxylate <=> (2R)-homocitrate  (intracellular)
   Genes: HVO_RS07305 [HVO_0541] or HVO_RS14080 [HVO_1955]

19. acetyl-CoA:2-oxoglutarate C-acetyltransferase (thioester-hydrolysing, carboxymethyl forming), EC 2.3.3.14, 4.1.3.21
   H2O + 2-oxoglutarate + acetyl-CoA(4-) <=> H(+) + (2R)-homocitrate + CoA  (intracellular)
   Genes: MetaCyc_GCOK_3512_MONOMER

Genes: HVO_RS04740, MetaCyc_GCOK_7_MONOMER, asd, MetaCyc_GCOK_2490_MONOMER, HVO_RS06430, HVO_RS07590, MetaCyc_GCOK_364_MONOMER, MetaCyc_GCOK_604_MONOMER, HVO_RS04905, HVO_RS04910, argC, HVO_RS04915, lysX, dapA, HVO_RS00470, HVO_RS01680, MetaCyc_GCOK_3754_MONOMER, MetaCyc_GCOK_4003_MONOMER, MetaCyc_GCOK_1105_MONOMER, MetaCyc_GCOK_2115_MONOMER, dapB, HVO_RS09980, HVO_RS04690, HVO_RS00010, dapF, MetaCyc_GCOK_699_MONOMER, MetaCyc_GCOK_1101_MONOMER, lysA, MetaCyc_GCOK_1102_MONOMER, HVO_RS07305, HVO_RS14080, MetaCyc_GCOK_3512_MONOMER